GCA_002925905.1 (dienerlab/2026_strain_course): 4-nitrotoluene degradation I
Organism: an organism or community that the file does not name
5 reactions and 14 genes.

reaction | equation | compartment | EC | gene rule | PMID
rxn01032_c0: Benzaldehyde:NAD+ oxidoreductase | H2O + NAD + Benzaldehyde <=> 2 H+ + NADH + Benzoate | cytosol | 1.2.1.29 | PRDB01000001_1_1227 or PRDB01000001_1_880 or PRDB01000002_1_49 or PRDB01000006_1_224 or PRDB01000007_1_26 or PRDB01000007_1_75 or PRDB01000008_1_181 or PRDB01000011_1_191 | -
rxn01918_c0: Gentisate aldehyde:NAD+ oxidoreductase | H2O + NAD + Gentisate aldehyde <=> 2 H+ + NADH + Gentisate | cytosol | 1.2.1.29 | PRDB01000001_1_1227 or PRDB01000001_1_880 or PRDB01000002_1_49 or PRDB01000006_1_224 or PRDB01000007_1_26 or PRDB01000007_1_75 or PRDB01000008_1_181 or PRDB01000011_1_191 | -
rxn01943_c0: 4-Hydroxyphenylacetaldehyde:NAD+ oxidoreductase | H2O + NAD + 4-Hydroxyphenylacetaldehyde <=> 2 H+ + NADH + 4-Hydroxyphenylacetate | cytosol | 1.2.1.5 | PRDB01000001_1_1227 or PRDB01000001_1_880 or PRDB01000002_1_49 or PRDB01000006_1_224 or PRDB01000007_1_26 or PRDB01000007_1_75 or PRDB01000008_1_181 or PRDB01000011_1_191 | -
rxn02364_c0: 3,4-Dihydroxyphenylacetaldehyde:NAD+ oxidoreductase | H2O + NAD + Protocatechuatealdehyde <=> 2 H+ + NADH + Homoprotocatechuate | cytosol | 1.2.1.3 | PRDB01000001_1_1227 or PRDB01000001_1_718 or PRDB01000001_1_760 or PRDB01000001_1_866 or PRDB01000001_1_880 or PRDB01000002_1_223 or PRDB01000002_1_49 or PRDB01000005_1_69 or PRDB01000006_1_224 or PRDB01000007_1_26 or PRDB01000007_1_68 or PRDB01000007_1_75 or PRDB01000008_1_181 or PRDB01000011_1_191 | -
rxn03550_c0: p-cumic aldehyde:NAD+ oxidoreductase | H2O + NAD + Cuminaldehyde <=> 2 H+ + NADH + p-Cumate | cytosol | 1.2.1.29 | PRDB01000001_1_1227 or PRDB01000001_1_880 or PRDB01000002_1_49 or PRDB01000006_1_224 or PRDB01000007_1_26 or PRDB01000007_1_75 or PRDB01000008_1_181 or PRDB01000011_1_191 | -